Cardiolipin Biosynthesis CL(10:0/i-13:0/15:0/i-15:0) (SMP0180670)

Organism: Homo sapiens
Category: Metabolic

Description:
Cardiolipin (CL) is an important component of the inner mitochondrial membrane where it constitutes about 20% of the total lipid composition. It is essential for the optimal function of numerous enzymes that are involved in mitochondrial energy metabolism (Wikipedia). Cardiolipin biosynthesis occurs mainly in the mitochondria, but there also exists an alternative synthesis route for CDP-diacylglycerol that takes place in the endoplasmic reticulum. This second route may supplement this pathway. All membrane-localized enzymes are coloured dark green in the image. First, dihydroxyacetone phosphate (or glycerone phosphate) from glycolysis is used by the cytosolic enzyme glycerol-3-phosphate dehydrogenase [NAD(+)] to synthesize sn-glycerol 3-phosphate. Second, the mitochondrial outer membrane enzyme glycerol-3-phosphate acyltransferase esterifies an acyl-group to the sn-1 position of sn-glycerol 3-phosphate to form 1-acyl-sn-glycerol 3-phosphate (lysophosphatidic acid or LPA). Third, the enzyme 1-acyl-sn-glycerol-3-phosphate acyltransferase converts LPA into phosphatidic acid (PA or 1,2-diacyl-sn-glycerol 3-phosphate) by esterifying an acyl-group to the sn-2 position of the glycerol backbone. PA is then transferred to the inner mitochondrial membrane to continue cardiolipin synthesis. Fourth, magnesium-dependent phosphatidate cytidylyltransferase catalyzes the conversion of PA into CDP-diacylglycerol. Fifth, CDP-diacylglycerol--glycerol-3-phosphate 3-phosphatidyltransferase synthesizes phosphatidylglycerophosphate (PGP). Sixth, phosphatidylglycerophosphatase and protein-tyrosine phosphatase dephosphorylates PGP to form phosphatidylglycerol (PG). Last, cardiolipin synthase catalyzes the synthesis of cardiolipin by transferring a phosphatidyl group from a second CDP-diacylglycerol to PG. It requires a divalent metal cation cofactor.

Proteins:
Glycerol-3-phosphate dehydrogenase [NAD(+)], cytoplasmic (GPD1, P21695); 1-Acyl-sn-glycerol-3-phosphate acyltransferase epsilon (AGPAT5, Q9NUQ2); Phosphatidate cytidylyltransferase 2 (CDS2, O95674); CDP-diacylglycerol--glycerol-3-phosphate 3-phosphatidyltransferase, mitochondrial (PGS1, Q32NB8); Phosphatidylglycerophosphatase and protein-tyrosine phosphatase 1 (PTPMT1, Q8WUK0); Cardiolipin synthase (CRLS1, Q9UJA2); Glycerol-3-phosphate acyltransferase

Genes in the diagram:
GPAM

Metabolites:
Coenzyme A; Cytidine monophosphate; Cytidine triphosphate; Decanoyl-CoA; Dihydroxyacetone phosphate; Glycerol 3-phosphate; Hydrogen Ion; Isotridecanoyl-CoA; LysoPA(10:0/0:0); NAD; NADH; PA(10:0/i-13:0); PG(16:0/16:0); Phosphate; Pyrophosphate; Water

Reactions among these elements:
1. Dihydroxyacetone phosphate + NADH => Glycerol 3-phosphate + NAD; enzyme: Glycerol-3-phosphate dehydrogenase [NAD(+)], cytoplasmic (GPD1)
2. Decanoyl-CoA + Glycerol 3-phosphate => Coenzyme A + LysoPA(10:0/0:0); enzyme: Glycerol-3-phosphate acyltransferase (GPAM), glycerol-3-phosphate acyltransferase
3. LysoPA(10:0/0:0) + Isotridecanoyl-CoA => Coenzyme A + PA(10:0/i-13:0); enzyme: 1-Acyl-sn-glycerol-3-phosphate acyltransferase epsilon

References:
PMID 16678169, PMID 21173190, PMID 22409430, PMID 18238778, PMID 16460752, PMID 24549054, PMID 7772607, PMID 14702039, PMID 17974005